alpha-Linolenic acid metabolism in an organism or community that the file does not name
Subsystem of target_model_Cluster07_nrps (kaist-sbml/gem), a genome-scale metabolic model of an organism or community that the file does not name. It holds 7 reactions and 14 genes.

reaction | equation | compartment | EC | gene rule | PMID
R07889 | H2O + OPC8-trans-2-enoyl-CoA <-> OPC8-3-hydroxyacyl-CoA | cytoplasm | - | XNR_RS00725 | -
rxn07682 | FADH2 + OPC6-trans-2-enoyl-CoA <-> FAD + OPC6-CoA | cytoplasm | - | XNR_RS11615 or XNR_RS28435 | -
rxn07686 | FADH2 + OPC4-trans-2-enoyl-CoA <-> OPC4-CoA + FAD | cytoplasm | - | XNR_RS11615 or XNR_RS28435 | -
rxn07678 | OPC8-trans-2-enoyl-CoA + FADH2 <-> OPC8-CoA + FAD | cytoplasm | - | XNR_RS11615 or XNR_RS28435 | -
R07893 | H2O + OPC6-trans-2-enoyl-CoA <-> OPC6-3-hydroxyacyl-CoA | cytoplasm | - | XNR_RS00725 | -
R07897 | H2O + OPC4-trans-2-enoyl-CoA <-> OPC4-3-hydroxyacyl-CoA | cytoplasm | - | XNR_RS00725 | -
rxn07649 | phosphatidylcholine + H2O <-> alpha-linolenate + LPC | cytoplasm | - | XNR_RS02485 or XNR_RS27535 or XNR_RS22330 or XNR_RS09850 or XNR_RS08755 or XNR_RS12360 or XNR_RS11405 or XNR_RS02435 or XNR_RS05475 or XNR_RS01275 or XNR_RS25305 | -

Genes: XNR_RS00725, XNR_RS11615, XNR_RS28435, XNR_RS02485, XNR_RS27535, XNR_RS22330, XNR_RS09850, XNR_RS08755, XNR_RS12360, XNR_RS11405, XNR_RS02435, XNR_RS05475, XNR_RS01275, XNR_RS25305